One subsystem of AGORA2 Enterococcus faecalis TX0470, a genome-scale metabolic model of Enterococcus faecalis TX0470, version 2.01: 24 reactions and 40 genes.

reaction | equation | compartment | EC | gene rule | PMID
5-deoxyadenosine nuclosidase | 5-Deoxyadenosine + Water => 5-deoxyribose + Adenine | cytosol | - | - | -
Adenosylmethionine Decarboxylase | S-Adenosyl-L-methionine + proton => S-Adenosylmethioninamine + Carbon dioxide | cytosol | 4.1.1.50 | - | -
Agmantine deiminase | agmatinium(2+) + Water => N-Carbamoylputrescine + Ammonium | cytosol | 3.5.3.12 | HMPREF9510_RS08825 or WP_002364800.1 | -
Arginine deiminase | L-arginine + Water => L-citrulline + Ammonium | cytosol | 3.5.3.6 | (HMPREF9510_RS12980 or WP_002356129.1) or (WP_002356129.1 or HMPREF9510_RS12980) | -
Carbamate kinase | ATP + Carbon dioxide + Ammonium <=> ADP + Carbamoyl phosphate + 2 proton | cytosol | 2.7.2.2 | WP_002407348.1 or WP_002367131.1 or HMPREF9510_RS06985 or HMPREF9510_RS12970 or HMPREF9510_RS08830 or HMPREF9510_RS09770 | -
N-acetylornithine carbamoyltransferase | N(2)-acetyl-L-ornithine + Carbamoyl phosphate => N-Acetyl-L-citrulline + hydrogenphosphate | cytosol | 2.1.3.9 | WP_010826936.1 or HMPREF9510_RS10985 | -
L-Erythro-4-Hydroxyglutamate:2-Oxoglutarate Aminotransferase | 2-Oxoglutarate + erythro-4-hydroxy-L-glutamate(1-) => 4-hydroxy-2-oxoglutarate(2-) + L-glutamate | cytosol | 2.6.1.1 | WP_002359774.1 or HMPREF9510_RS06250 or HMPREF9510_RS14730 or HMPREF9510_RS12925 or WP_002355768.1 | -
2-dehydro-3-deoxy-phosphogluconate aldolase | 4-hydroxy-2-oxoglutarate(2-) <=> glyoxylate + Pyruvate | cytosol | 4.1.2.14 | ((HMPREF9510_RS09595 or HMPREF9510_RS17255 or WP_002407895.1) and (HMPREF9510_RS17255 or HMPREF9510_RS09595)) or (HMPREF9510_RS09595 or HMPREF9510_RS17255 or WP_002407895.1) | -
glutamate 5-kinase | ATP + L-glutamate => ADP + L-Glutamate 5-phosphate | cytosol | 2.7.2.11 | 749507.3.1934.peg | -
Glutamate-5-semialdehyde dehydrogenase, reversible | L-Glutamate 5-phosphate + proton + Nicotinamide adenine dinucleotide phosphate - reduced <=> L-Glutamate 5-semialdehyde + Nicotinamide adenine dinucleotide phosphate + hydrogenphosphate | cytosol | 1.2.1.41 | 749507.3.1935.peg | -
ornithine transacetylase | N(2)-acetyl-L-ornithine + L-glutamate <=> N-acetyl-L-glutamate(2-) + Ornithine | cytosol | 2.3.1.35 | 749507.3.2629_17.peg or 749507.3.708_17.peg | -
L-Arginine:glycine amidinotransferase | 4-Aminobutanoate + L-arginine <=> 4-Guanidinobutanoate + Ornithine | cytosol | - | HMPREF9510_RS13625 | -
4-Guanidinobutanoate amidinohydrolase | 4-Guanidinobutanoate + Water <=> 4-Aminobutanoate + Urea | cytosol | - | HMPREF9510_RS09750 or HMPREF9510_RS03770 or HMPREF9510_RS03775 or HMPREF9510_RS09805 | -
ornithine cyclodeaminase | Ornithine => Ammonium + L-proline | cytosol | 4.3.1.12 | 749507.3.1854.peg | -
L-ProlineNADP+ 5-oxidoreductase | Nicotinamide adenine dinucleotide phosphate + L-proline <=> 1-Pyrroline-5-carboxylate + 2 proton + Nicotinamide adenine dinucleotide phosphate - reduced | cytosol | 1.5.1.2 | WP_002388312.1 or HMPREF9510_RS14395 or WP_002388904.1 or HMPREF9510_RS06495 | -
L-ProlineNAD+ 5-Oxidoreductase | Nicotinamide adenine dinucleotide + L-proline => 1-Pyrroline-5-carboxylate + 2 proton + Nicotinamide adenine dinucleotide - reduced | cytosol | 1.5.1.2, 1.5.99.8 | WP_002388904.1 or HMPREF9510_RS06495 or HMPREF9510_RS14395 or WP_002388312.1 | -
ornithine transaminase | 2-Oxoglutarate + Ornithine => L-Glutamate 5-semialdehyde + L-glutamate | cytosol | 2.6.1.13 | - | -
gamma-glutamyl-gamma aminobutyric acid dehydrogenase | gamma-glutamyl-gamma-butyraldehyde + Water + Nicotinamide adenine dinucleotide phosphate <=> gamma-glutamyl-gamma aminobutyric acid + 2 proton + Nicotinamide adenine dinucleotide phosphate - reduced | cytosol | 1.2.1.- | HMPREF9510_RS05595 or WP_002381968.1 | -
Gamma-glutamyl-gamma aminobutyric acid dehydrogenase, NAD | gamma-glutamyl-gamma-butyraldehyde + Water + Nicotinamide adenine dinucleotide <=> gamma-glutamyl-gamma aminobutyric acid + 2 proton + Nicotinamide adenine dinucleotide - reduced | cytosol | 1.2.1.- | WP_002381968.1 or HMPREF9510_RS05595 | -
Glutathionylspermidine amidase | Glutathionylspermidine + Water => Reduced glutathione + Spermidine | cytosol | 3.5.1.78 | WP_002389547.1 | -
Spermidine:putrescine 4-aminobutyltransferase | Putrescine + Spermidine <=> trimethylenediaminium + Homospermidine | cytosol | - | WP_002407144.1 or WP_002358342.1 | -
Putrescine:putrescine 4-aminobutyltransferase (ammonia-forming) | 2 Putrescine <=> Homospermidine + Ammonium | cytosol | - | WP_002407144.1 or WP_002358342.1 | -
methylthioadenosine nucleosidase | 5-Methylthioadenosine + Water => 5-Methylthio-D-ribose + Adenine | cytosol | 3.2.2.16 | HMPREF9510_RS07525 and HMPREF9510_RS07525 | -
Succinylarginine dihydrolase | 2 Water + 2 proton + N2-Succinyl-L-arginine => Carbon dioxide + 2 Ammonium + N2-Succinyl-L-ornithine | cytosol | 2.6.1.69 | HMPREF9510_RS12980 or WP_002356129.1 | -

Subsystem: Arginine and proline metabolism